# Steroid degradation - Sphingomonas sp. FARSPH
KEGG pathway sphf00984
Organism: Sphingomonas sp. FARSPH (Prokaryotes > Bacteria > Alphaproteobacteria > Sphingomonas)
Genes are placed on KEGG's reference pathway by orthology. The organism may not use every step.
Class: Metabolism > Xenobiotics biodegradation and metabolism

Reactions:
  3-[(3aS,4S,5R,7aS)-5-Hydroxy-7a-methyl-1-oxooctahydro-1H-inden-4-yl]-3-oxopropanoyl-CoA => Acetyl-CoA + (3aS,4S,5R,7aS)-5-Hydroxy-7a-methyl-1-oxooctahydro-1H-indene-4-carboxyl-CoA. 3-[(3aS,4S,5R,7aS)-5-Hydroxy-7a-methyl-1-oxooctahydro-1H-inden-4-yl]-3-oxopropanoyl-CoA + CoA <=> (3aS,4S,5R,7aS)-5-Hydroxy-7a-methyl-1-oxooctahydro-1H-indene-4-carboxyl-CoA + Acetyl-CoA (R13479, EC 2.3.1.16). Catalysed by acetyl-CoA acyltransferase: DM480_03235, DM480_15455.
  9-Carboxy-6-methyl-3,7-dioxononanoyl-CoA => Acetyl-CoA + 7-Carboxy-4-methyl-5-oxoheptanoyl-CoA. 9-Carboxy-6-methyl-3,7-dioxononanoyl-CoA + CoA <=> 7-Carboxy-4-methyl-5-oxoheptanoyl-CoA + Acetyl-CoA (R13483, EC 2.3.1.16). Catalysed by acetyl-CoA acyltransferase: DM480_03235, DM480_15455.
  3,24-Dioxocholest-4-en-26-oyl-CoA => Propanoyl-CoA + 3-Oxochol-4-en-24-oyl-CoA. 3,24-Dioxocholest-4-en-26-oyl-CoA + CoA <=> 3-Oxochol-4-en-24-oyl-CoA + Propanoyl-CoA (R13467, EC 2.3.1.16). Catalysed by acetyl-CoA acyltransferase: DM480_03235, DM480_15455.
  3,22-Dioxochol-4-en-24-oyl-CoA => Acetyl-CoA + 3-Oxopregnene-20-carboxyl-CoA. 3,22-Dioxochol-4-en-24-oyl-CoA + CoA <=> 3-Oxopregnene-20-carboxyl-CoA + Acetyl-CoA (R13471, EC 2.3.1.16). Catalysed by acetyl-CoA acyltransferase: DM480_03235, DM480_15455.
